One subsystem of SRR9274755.asm1 (Gibbons-Lab/2021_microbiome_course_data), a genome-scale metabolic model of an organism or community that the file does not name: 127 reactions and 91 genes.
The model file names no subsystems; reactions are grouped by the subsystem or pathway that their identifiers have in BiGG, VMH, KEGG or MetaCyc, so a group may be only a fragment of its pathway.

1. 2 Phosphoglycolate transport inout via proton symport
   2-Phosphoglycolate [extracellular space] + H+ [extracellular space] <=> 2-Phosphoglycolate [cytosol] + H+ [cytosol]

2. 3  AMP transport inout via proton symport
   3 AMP [extracellular space] + H+ [extracellular space] => 3 AMP [cytosol] + H+ [cytosol]

3. 3  CMP transport in via proton symport
   3 CMP [extracellular space] + H+ [extracellular space] => 3 CMP [cytosol] + H+ [cytosol]

4. 3 methylbutanoic acid transport H symport
   3 methylbutanoic acid [cytosol] + H+ [cytosol] <=> 3 methylbutanoic acid [extracellular space] + H+ [extracellular space]

5. 3  UMP transport in via proton symport
   3 UMP [extracellular space] + H+ [extracellular space] => 3 UMP [cytosol] + H+ [cytosol]

6. Trans-4-Hydroxy-L-proline transport (transport mechanism unknown - evidence from biolog data)
   Trans 4 Hydroxy L proline [extracellular space] <=> Trans 4 Hydroxy L proline [cytosol]

7. 5-Dehydro-D-gluconate transport (transport mechanism unknown - evidence from biolog data)
   5-Dehydro-D-gluconate [extracellular space] <=> 5-Dehydro-D-gluconate [cytosol]

8. L-alanine transport via ABC system
   L-Alanine [extracellular space] + ATP [cytosol] + H2O [cytosol] => ADP [cytosol] + L-Alanine [cytosol] + H+ [cytosol] + Phosphate [cytosol]
   Genes: k141_100_145 or k141_105_3 or k141_56_79 or k141_56_81

9. L-arabinose transport via proton symport
   L-Arabinose [extracellular space] + H+ [extracellular space] => L-Arabinose [cytosol] + H+ [cytosol]
   Genes: k141_122_61 or k141_74_7

10. L asparagine reversible transport via proton symport
   L-Asparagine [extracellular space] + H+ [extracellular space] => L-Asparagine [cytosol] + H+ [cytosol]
   Genes: k141_38_93

11. L-aspartate transport via ABC system, EC 3.6.3.21
   L-Aspartate [extracellular space] + ATP [cytosol] + H2O [cytosol] => ADP [cytosol] + L-Aspartate [cytosol] + H+ [cytosol] + Phosphate [cytosol]
   Genes: k141_100_145 or k141_105_3 or k141_56_81 or k141_61_31

12. L aspartate reversible transport via proton symport
   L-Aspartate [extracellular space] + H+ [extracellular space] => L-Aspartate [cytosol] + H+ [cytosol]
   Genes: k141_38_93

13. Biotin ABC transporter
   ATP [cytosol] + Biotin [extracellular space] + H2O [cytosol] => ADP [cytosol] + Biotin [cytosol] + H+ [cytosol] + Phosphate [cytosol]
   Genes: k141_38_49 and k141_81_55

14. Calcium efflux  via ABC system, EC 3.6.3.8
   ATP [cytosol] + Calcium [cytosol] + H2O [cytosol] => ADP [cytosol] + Calcium [extracellular space] + H+ [cytosol] + Phosphate [cytosol]
   Genes: k141_79_112

15. Cytochrome c peroxidase
   2 Ferrocytochrome c C42H53FeN8O6S2 [cytosol] + Hydrogen peroxide [periplasm] => 2 Ferricytochrome c C42H52FeN8O6S2 [cytosol] + 2 H2O [periplasm]

16. Cadmium transport out via ABC system, EC 3.6.3.3, 3.6.3.46
   ATP [cytosol] + Cadmium [cytosol] + H2O [cytosol] => ADP [cytosol] + Cadmium [extracellular space] + H+ [cytosol] + Phosphate [cytosol]
   Genes: k141_116_8 or k141_92_11

17. Choline sulfate transport in via ABC system
   ATP [cytosol] + Choline sulfate [extracellular space] + H2O [cytosol] => ADP [cytosol] + Choline sulfate [cytosol] + H+ [cytosol] + Phosphate [cytosol]
   Genes: k141_30_27

18. Chromate transport out via proton antiport
   Chromate [cytosol] + H+ [extracellular space] => Chromate [extracellular space] + H+ [cytosol]
   Genes: k141_91_55

19. L-cysteine transport via ABC system, EC 3.6.3.21
   ATP [cytosol] + L-Cysteine [extracellular space] + H2O [cytosol] => ADP [cytosol] + L-Cysteine [cytosol] + H+ [cytosol] + Phosphate [cytosol]
   Genes: k141_100_145 or k141_105_3 or k141_56_81 or k141_61_31

20. Major Facilitator(MFS) TCDB:2.A.1.14.6
   Chloride [extracellular space] <=> Chloride [cytosol]
   Genes: k141_91_81

21. D-alanine transport via proton symport
   D-Alanine [extracellular space] + H+ [extracellular space] => D-Alanine [cytosol] + H+ [cytosol]
   Genes: k141_100_91

22. Dodecanoate transport via proton symport
   Dodecanoate (n-C12:0) [periplasm] + H+ [periplasm] => Dodecanoate (n-C12:0) [cytosol] + H+ [cytosol]

23. 5-Deoxy-D-ribose transport by diffusion
   5'-deoxyribose [cytosol] => 5'-deoxyribose [extracellular space]

24. D-serine transport via proton symport
   H+ [extracellular space] + D-Serine [extracellular space] => H+ [cytosol] + D-Serine [cytosol]
   Genes: k141_100_91

25. 1-deoxy-d-xyluose transport
   1-deoxy-D-xylulose [extracellular space] <=> 1-deoxy-D-xylulose [periplasm]

26. Iron (II) transport via ABC system
   ATP [cytosol] + Fe2+ [extracellular space] + H2O [cytosol] => ADP [cytosol] + Fe2+ [cytosol] + H+ [cytosol] + Phosphate [cytosol]
   Genes: k141_112_181 or k141_38_119

27. Iron (III) transport via ABC system, EC 3.6.3.30
   ATP [cytosol] + Iron (Fe3+) [extracellular space] + H2O [cytosol] => ADP [cytosol] + Iron (Fe3+) [cytosol] + H+ [cytosol] + Phosphate [cytosol]
   Genes: k141_100_123 or k141_100_124 or k141_112_181 or k141_125_4 or k141_65_134 or k141_81_55 or (k141_100_123 and k141_112_181) or (k141_100_123 and k141_65_134) or (k141_100_123 and k141_81_55)

28. Iron  III  dicitrate transport via ABC system
   ATP [cytosol] + 2 Citrate [extracellular space] + Iron (Fe3+) [extracellular space] + H2O [cytosol] => ADP [cytosol] + 2 Citrate [cytosol] + Iron (Fe3+) [cytosol] + H+ [cytosol] + Phosphate [cytosol]
   Genes: k141_100_124 or k141_38_169 or k141_38_29 or k141_38_9 or (k141_100_124 and k141_112_180) or (k141_101_9 and k141_112_180) or (k141_112_180 and k141_38_169)

29. D-fructose transport in via proton symport (periplasm)
   D-Fructose [periplasm] + H+ [periplasm] => D-Fructose [cytosol] + H+ [cytosol]
   Genes: k141_120_32

30. Galactarate transport in via proton symport
   D Galactarate [extracellular space] + H+ [extracellular space] => D Galactarate [cytosol] + H+ [cytosol]
   Genes: k141_119_1

31. Galactomannan transport via ABC system
   ATP [cytosol] + Galactomannan(n=4 repeat units mannose, alpha-1,4 man) [extracellular space] + H2O [cytosol] => ADP [cytosol] + Galactomannan(n=4 repeat units mannose, alpha-1,4 man) [cytosol] + H+ [cytosol] + Phosphate [cytosol]
   Genes: k141_56_81

32. Galactomannan transport via ABC system
   ATP [cytosol] + Galactomannan(n=6 repeat units mannose, alpha-1,4 man) [extracellular space] + H2O [cytosol] => ADP [cytosol] + Galactomannan(n=6 repeat units mannose, alpha-1,4 man) [cytosol] + H+ [cytosol] + Phosphate [cytosol]
   Genes: k141_56_81

33. Galactitol transport via PEP:Pyr PTS
   Galactitol [extracellular space] + Phosphoenolpyruvate [cytosol] => Galactitol 1-phosphate [cytosol] + Pyruvate [cytosol]
   Genes: k141_119_3

34. D-galacturonate transport via proton symport, reversible
   D-Galacturonate [extracellular space] + H+ [extracellular space] => D-Galacturonate [cytosol] + H+ [cytosol]
   Genes: k141_119_1

35. D galactose transport in via proton symport
   D-Galactose [extracellular space] + H+ [extracellular space] => D-Galactose [cytosol] + H+ [cytosol]
   Genes: k141_122_61 or k141_77_4

36. Glucomannan transport via ABC system
   ATP [cytosol] + Glucomannan (n=4 repeat units, glc beta-1,4 man) [extracellular space] + H2O [cytosol] => ADP [cytosol] + Glucomannan (n=4 repeat units, glc beta-1,4 man) [cytosol] + H+ [cytosol] + Phosphate [cytosol]
   Genes: k141_56_81

37. Glucomannan transport via ABC system
   ATP [cytosol] + Glucomannan (n=6 repeat units, glc beta-1,4 man) [extracellular space] + H2O [cytosol] => ADP [cytosol] + Glucomannan (n=6 repeat units, glc beta-1,4 man) [cytosol] + H+ [cytosol] + Phosphate [cytosol]
   Genes: k141_56_81

38. D-glucuronate transport via proton symport, reversible
   D-Glucuronate [extracellular space] + H+ [extracellular space] => D-Glucuronate [cytosol] + H+ [cytosol]
   Genes: k141_119_1

39. L-glutamine transport via ABC system, EC 3.6.3.21
   ATP [cytosol] + L-Glutamine [extracellular space] + H2O [cytosol] => ADP [cytosol] + L-Glutamine [cytosol] + H+ [cytosol] + Phosphate [cytosol]
   Genes: k141_100_145 or k141_105_3 or k141_111_84 or k141_56_81 or k141_61_31 or k141_81_10

40. Glucan transport via ATP transporter
   ATP [cytosol] + Beta-1,3/1,4-glucan (Barley, n=6, Glc beta1->3,4 Glc) [extracellular space] + H2O [cytosol] => ADP [cytosol] + Beta-1,3/1,4-glucan (Barley, n=6, Glc beta1->3,4 Glc) [cytosol] + H+ [cytosol] + Phosphate [cytosol]

41. Glucan transport via ATP transporter
   ATP [cytosol] + Beta-1,3/1,4-glucan (Barley, n=4, Glc beta1->3,4 Glc) [extracellular space] + H2O [cytosol] => ADP [cytosol] + Beta-1,3/1,4-glucan (Barley, n=4, Glc beta1->3,4 Glc) [cytosol] + H+ [cytosol] + Phosphate [cytosol]

42. L-glutamate transport via ABC system, EC 3.6.3.21
   ATP [cytosol] + L-Glutamate [extracellular space] + H2O [cytosol] => ADP [cytosol] + L-Glutamate [cytosol] + H+ [cytosol] + Phosphate [cytosol]
   Genes: k141_100_145 or k141_105_3 or k141_56_81 or k141_61_31 or k141_81_10

43. Glycine betaine transport via ABC system
   ATP [cytosol] + Glycine betaine [extracellular space] + H2O [cytosol] => ADP [cytosol] + Glycine betaine [cytosol] + H+ [cytosol] + Phosphate [cytosol]
   Genes: k141_30_27 or (k141_30_26 and k141_30_27) or (k141_126_69 and k141_30_26 and k141_30_27) or (k141_30_25 and k141_30_26 and k141_30_27)

44. Glycine betaine transport via proton symport, reversible
   Glycine betaine [extracellular space] + H+ [extracellular space] => Glycine betaine [cytosol] + H+ [cytosol]
   Genes: k141_42_10

45. Glycine transport via ABC system
   ATP [cytosol] + Glycine [periplasm] + H2O [cytosol] => ADP [cytosol] + Glycine [cytosol] + H+ [cytosol] + Phosphate [cytosol]
   Genes: k141_56_81

46. Glutathione transport
   ATP [cytosol] + Reduced glutathione [extracellular space] + H2O [cytosol] => ADP [cytosol] + Reduced glutathione [cytosol] + H+ [cytosol] + Phosphate [cytosol]
   Genes: k141_61_31

47. H2s transport (diffusion)
   Hydrogen sulfide [cytosol] <=> Hydrogen sulfide [extracellular space]
   Genes: none (spontaneous)

48. Heme transport via ABC system, EC 3.6.3.41
   ATP [cytosol] + H2O [cytosol] + Protoheme [extracellular space] => ADP [cytosol] + H+ [cytosol] + Protoheme [cytosol] + Phosphate [cytosol]
   Genes: k141_45_86

49. Hexanesulfonate transport via ABC system
   ATP [cytosol] + H2O [cytosol] + Hexanesulfonate [extracellular space] => ADP [cytosol] + H+ [cytosol] + Hexanesulfonate [cytosol] + Phosphate [cytosol]
   Genes: k141_38_49

50. L-histidine transport via ABC system, EC 3.6.3.21
   ATP [cytosol] + H2O [cytosol] + L-Histidine [extracellular space] => ADP [cytosol] + H+ [cytosol] + L-Histidine [cytosol] + Phosphate [cytosol]
   Genes: k141_100_145 or k141_105_3 or k141_56_81

51. Hydroxymethl pyrimidine phosphate ABC transport
   4-Amino-5-hydroxymethyl-2-methylpyrimidine [extracellular space] + ATP [cytosol] + H2O [cytosol] => 4-Amino-5-hydroxymethyl-2-methylpyrimidine [cytosol] + ADP [cytosol] + H+ [cytosol] + Phosphate [cytosol]
   Genes: k141_38_169 or k141_91_52

52. Na+/succinate symporter
   Sodium [extracellular space] + Succinate [extracellular space] => Sodium [cytosol] + Succinate [cytosol]
   Genes: k141_28_13

53. L-isoleucine transport via ABC system
   ATP [cytosol] + H2O [cytosol] + L-Isoleucine [extracellular space] => ADP [cytosol] + H+ [cytosol] + L-Isoleucine [cytosol] + Phosphate [cytosol]
   Genes: k141_100_145 or k141_105_3 or k141_56_79 or k141_56_81

54. Inositol transport in via ABC transport
   ATP [cytosol] + H2O [cytosol] + Myo-Inositol [extracellular space] => ADP [cytosol] + H+ [cytosol] + Myo-Inositol [cytosol] + Phosphate [cytosol]
   Genes: k141_86_1

55. Inositol transport in via proton symport
   H+ [extracellular space] + Myo-Inositol [extracellular space] => H+ [cytosol] + Myo-Inositol [cytosol]
   Genes: k141_120_32 or k141_122_61

56. L-leucine transport via ABC system
   ATP [cytosol] + H2O [cytosol] + L-Leucine [extracellular space] => ADP [cytosol] + H+ [cytosol] + L-Leucine [cytosol] + Phosphate [cytosol]
   Genes: k141_100_145 or k141_105_3 or k141_56_79 or k141_56_81

57. L leucine reversible transport via proton symport
   H+ [extracellular space] + L-Leucine [extracellular space] => H+ [cytosol] + L-Leucine [cytosol]
   Genes: k141_119_56

58. Laminoribiose transport via ABC-transporter
   ATP [cytosol] + H2O [cytosol] + Laminaribiose [extracellular space] => ADP [cytosol] + H+ [cytosol] + Laminaribiose [cytosol] + Phosphate [cytosol]

59. D-Malate transport (transport mechanism unknown - evidence from biolog data)
   D-Malate [extracellular space] <=> D-Malate [cytosol]

60. L malate reversible transport via proton symport
   H+ [extracellular space] + L-Malate [extracellular space] => H+ [cytosol] + L-Malate [cytosol]
   Genes: k141_38_93

61. Namalate symporter
   L-Malate [extracellular space] + Sodium [extracellular space] => L-Malate [cytosol] + Sodium [cytosol]
   Genes: k141_28_13

62. Mannotetraose transport via ABC transporter
   ATP [cytosol] + H2O [cytosol] + Mannotetraose [extracellular space] => ADP [cytosol] + H+ [cytosol] + Mannotetraose [cytosol] + Phosphate [cytosol]

63. L-methionine transport via ABC system
   ATP [cytosol] + H2O [cytosol] + L-Methionine [extracellular space] => ADP [cytosol] + H+ [cytosol] + L-Methionine [cytosol] + Phosphate [cytosol]
   Genes: k141_100_145 or k141_105_3 or k141_30_27 or k141_56_81 or k141_79_42 or k141_96_33

64. Na+/fumarate symporter
   Fumarate [extracellular space] + Sodium [extracellular space] => Fumarate [cytosol] + Sodium [cytosol]
   Genes: k141_28_13

65. NADH: quinone oxidoreductas, NQR-type
   4 H+ [cytosol] + Sodium [cytosol] + NADH [cytosol] + Ubiquinone-8 [cytosol] => 3 H+ [periplasm] + Sodium [periplasm] + NAD+ [cytosol] + Ubiquinol-8 [cytosol]
   Genes: k141_30_61 and k141_30_62 and k141_30_63 and k141_30_65

66. Potassium/sodium symport system (periplasm)
   Potassium [periplasm] + Sodium [periplasm] => Potassium [cytosol] + Sodium [cytosol]
   Genes: k141_8_7

67. Potassium transport via uniport (facilitated diffusion)
   Potassium [extracellular space] <=> Potassium [cytosol]
   Genes: k141_117_44

68. NAKtr
   Potassium [cytosol] + Sodium [extracellular space] => Potassium [extracellular space] + Sodium [cytosol]
   Genes: k141_100_28

69. Potassium ABC transporter, EC 3.6.3.10, 3.6.3.12
   ATP [cytosol] + H2O [cytosol] + Potassium [extracellular space] => ADP [cytosol] + H+ [cytosol] + Potassium [cytosol] + Phosphate [cytosol]
   Genes: k141_30_31 or k141_30_32 or k141_56_56 or (k141_30_31 and k141_30_32) or (k141_30_31 and k141_30_32 and k141_30_33)

70. Sodium proton antiporter (H:NA is 2)
   2 H+ [extracellular space] + Sodium [cytosol] => 2 H+ [cytosol] + Sodium [extracellular space]
   Genes: k141_57_13 or k141_61_20 or (k141_102_23 and k141_61_20) or (k141_57_12 and k141_57_13)

71. Ammonia ireversible transport (periplasm)
   H+ [periplasm] + Ammonium [periplasm] => H+ [cytosol] + Ammonium [cytosol]
   Genes: k141_14_10

72. OXAt_1
   Oxalate [extracellular space] <=> Oxalate [cytosol]

73. PIMEtr
   Pimelate [extracellular space] => Pimelate [cytosol]

74. Phosphate transport via ABC system, EC 3.6.3.27
   ATP [cytosol] + H2O [cytosol] + Phosphate [extracellular space] => ADP [cytosol] + H+ [cytosol] + 2 Phosphate [cytosol]
   Genes: k141_34_56 or k141_34_57 or k141_34_58 or k141_38_7 or (k141_34_56 and k141_34_58) or (k141_34_57 and k141_34_58) or (k141_34_55 and k141_34_56 and k141_34_58) or (k141_34_56 and k141_34_57 and k141_34_58) or (k141_34_55 and k141_34_56 and k141_34_57 and k141_34_58)

75. Phosphate transport in/out via three Na+ symporter
   3 Sodium [extracellular space] + Phosphate [extracellular space] => 3 Sodium [cytosol] + Phosphate [cytosol]
   Genes: k141_62_16

76. Inorganic diphosphatase (sodium translocation)
   H2O [cytosol] + Sodium [cytosol] + Diphosphate [cytosol] => H+ [cytosol] + Sodium [extracellular space] + 2 Phosphate [cytosol]
   Genes: k141_27_10

77. Diphosphate transport in via ABC system
   ATP [cytosol] + H2O [cytosol] + Diphosphate [extracellular space] => ADP [cytosol] + H+ [cytosol] + Phosphate [cytosol] + Diphosphate [cytosol]
   Genes: k141_34_55 and k141_34_56 and k141_34_58

78. Diphosphate transporter,
   H+ [extracellular space] + Diphosphate [extracellular space] => H+ [cytosol] + Diphosphate [cytosol]
   Genes: k141_38_7

79. L-proline transport via ABC system
   ATP [cytosol] + H2O [cytosol] + L-Proline [extracellular space] => ADP [cytosol] + H+ [cytosol] + Phosphate [cytosol] + L-Proline [cytosol]
   Genes: k141_100_145 or k141_105_3 or k141_30_27 or k141_56_81 or k141_65_134 or (k141_30_26 and k141_30_27) or (k141_30_25 and k141_30_26 and k141_30_27)

80. Putrescine transport via ABC system, EC 3.6.3.31
   ATP [cytosol] + H2O [cytosol] + Putrescine [extracellular space] => ADP [cytosol] + H+ [cytosol] + Phosphate [cytosol] + Putrescine [cytosol]
   Genes: k141_125_4 or (k141_125_1 and k141_125_2 and k141_125_4) or (k141_125_2 and k141_125_3 and k141_125_4) or (k141_125_1 and k141_125_2 and k141_125_3 and k141_125_4)

81. Raffinose transport in via proton symport
   H+ [extracellular space] + Raffinose [extracellular space] => H+ [cytosol] + Raffinose [cytosol]

82. Riboflavin transport in via proton symport
   H+ [extracellular space] + Riboflavin C17H20N4O6 [extracellular space] => H+ [cytosol] + Riboflavin C17H20N4O6 [cytosol]
   Genes: k141_38_49 and k141_81_55

83. Siderophore Mediated Iron Acquisition: Staphyloferrin B transport via ABC
   ATP [cytosol] + H2O [cytosol] + Iron bound extracellular staphyloferrin A [extracellular space] => ADP [cytosol] + Fe2+ [cytosol] + H+ [cytosol] + Phosphate [cytosol] + Staphyloferrin A [cytosol]
   Genes: k141_112_181

84. Siderophore Mediated Iron Acquisition: Staphyloferrin A export
   ATP [cytosol] + H2O [cytosol] + Staphyloferrin A [cytosol] => ADP [cytosol] + H+ [cytosol] + Phosphate [cytosol] + Staphyloferrin A [extracellular space]
   Genes: k141_112_181

85. Sulfate transport in via proton symport
   H+ [extracellular space] + Sulfate [extracellular space] => H+ [cytosol] + Sulfate [cytosol]
   Genes: k141_65_170

86. Spermidine transport via ABC system, EC 3.6.3.31
   ATP [cytosol] + H2O [cytosol] + Spermidine [extracellular space] => ADP [cytosol] + H+ [cytosol] + Phosphate [cytosol] + Spermidine [cytosol]
   Genes: k141_125_2 or k141_125_4 or (k141_125_1 and k141_125_2 and k141_125_4) or (k141_125_2 and k141_125_3 and k141_125_4)

87. Sulfate transport via ABC system, EC 3.6.3.25
   ATP [cytosol] + H2O [cytosol] + Sulfate [extracellular space] => ADP [cytosol] + H+ [cytosol] + Phosphate [cytosol] + Sulfate [cytosol]
   Genes: k141_54_5 or k141_56_81 or k141_65_170

88. Sulfur diffusion
   Sulfur [extracellular space] <=> Sulfur [cytosol]
   Genes: none (spontaneous)

89. D-tartrate transport (transport mechanism unknown - evidence from biolog data)
   D-tartrate [extracellular space] <=> D-tartrate [cytosol]

90. Taurine transport via ABC system, EC 3.6.3.36
   ATP [cytosol] + H2O [cytosol] + Taurine [extracellular space] => ADP [cytosol] + H+ [cytosol] + Phosphate [cytosol] + Taurine [cytosol]
   Genes: k141_38_49

91. Thiamine transport via ABC system
   ATP [cytosol] + H2O [cytosol] + Thiamin [extracellular space] => ADP [cytosol] + H+ [cytosol] + Phosphate [cytosol] + Thiamin [cytosol]
   Genes: k141_38_169 or k141_91_52

92. Thiosulfate transport via ABC system, EC 3.6.3.25
   ATP [cytosol] + H2O [cytosol] + Thiosulfate [extracellular space] => ADP [cytosol] + H+ [cytosol] + Phosphate [cytosol] + Thiosulfate [cytosol]
   Genes: k141_54_5

93. Urate permease
   H+ [extracellular space] + Urate [extracellular space] => H+ [cytosol] + Urate [cytosol]
   Genes: k141_92_58

94. Uracil transport in via proton symport
   H+ [extracellular space] + Uracil [extracellular space] => H+ [cytosol] + Uracil [cytosol]
   Genes: k141_92_58

95. L-valine transport via ABC system
   ATP [cytosol] + H2O [cytosol] + L-Valine [extracellular space] => ADP [cytosol] + H+ [cytosol] + Phosphate [cytosol] + L-Valine [cytosol]
   Genes: k141_100_145 or k141_105_3 or k141_56_79 or k141_56_81

96. L valine reversible transport via proton symport
   H+ [extracellular space] + L-Valine [extracellular space] => H+ [cytosol] + L-Valine [cytosol]
   Genes: k141_119_56

97. Xanthine transport in via proton symport
   H+ [extracellular space] + Xanthine [extracellular space] => H+ [cytosol] + Xanthine [cytosol]
   Genes: k141_92_58

98. Xylotriose ABC transport
   ATP [cytosol] + H2O [cytosol] + Xylotriose [extracellular space] => ADP [cytosol] + H+ [cytosol] + Phosphate [cytosol] + Xylotriose [cytosol]

99. Oligo-xylan ABC transport
   ATP [cytosol] + H2O [cytosol] + Xylan (4 backbone units, 1 glcur side chain) [extracellular space] => ADP [cytosol] + H+ [cytosol] + Phosphate [cytosol] + Xylan (4 backbone units, 1 glcur side chain) [cytosol]

100. Xylobiose ABC transport
   ATP [cytosol] + H2O [cytosol] + Xylobiose [extracellular space] => ADP [cytosol] + H+ [cytosol] + Phosphate [cytosol] + Xylobiose [cytosol]

101. D-xylose transport via ABC system
   ATP [cytosol] + H2O [cytosol] + D-Xylose [extracellular space] => ADP [cytosol] + H+ [cytosol] + Phosphate [cytosol] + D-Xylose [cytosol]
   Genes: k141_81_41

102. D-xylose transport in via proton symport
   H+ [extracellular space] + D-Xylose [extracellular space] => H+ [cytosol] + D-Xylose [cytosol]
   Genes: k141_120_32 or k141_122_61

103. Zinc transport via ABC system, EC 3.6.3.5
   ATP [cytosol] + H2O [cytosol] + Zinc [extracellular space] => ADP [cytosol] + H+ [cytosol] + Phosphate [cytosol] + Zinc [cytosol]
   Genes: k141_29_14 or k141_65_134 or k141_92_11 or (k141_119_87 and k141_65_134) or (k141_119_87 and k141_81_55) or (k141_65_133 and k141_65_134)

104. Facilitated diffusion
   Folate [extracellular space] => Folate [cytosol]
   Genes: k141_38_49 and k141_81_55

105. Acetoin transport via ABC system
   R Acetoin [extracellular space] + ATP [cytosol] + H2O [cytosol] => R Acetoin [cytosol] + ADP [cytosol] + H+ [cytosol] + Phosphate [cytosol]
   Genes: k141_111_84 or (k141_101_9 and k141_81_10)

106. Acetoin efflux  via ABC system
   R Acetoin [cytosol] + ATP [cytosol] + H2O [cytosol] => R Acetoin [extracellular space] + ADP [cytosol] + H+ [cytosol] + Phosphate [cytosol]
   Genes: k141_101_9 and k141_81_10

107. Choline transport via ABC system
   ATP [cytosol] + Choline [extracellular space] + H2O [cytosol] => ADP [cytosol] + Choline [cytosol] + H+ [cytosol] + Phosphate [cytosol]
   Genes: k141_30_27 or (k141_126_69 and k141_30_26 and k141_30_27)

108. T00114b
   ATP [cytosol] + Choline [cytosol] + H2O [cytosol] => ADP [cytosol] + Choline [extracellular space] + H+ [cytosol] + Phosphate [cytosol]
   Genes: k141_30_27

109. Cobalt (Co+2) transport via diffusion (extracellular to cytoplasm)
   Co2+ [cytosol] <=> Co2+ [extracellular space]
   Genes: k141_17_25 or k141_38_2 or k141_65_118

110. Cobalt transport via ABC system
   ATP [cytosol] + Co2+ [extracellular space] + H2O [cytosol] => ADP [cytosol] + Co2+ [cytosol] + H+ [cytosol] + Phosphate [cytosol]
   Genes: k141_120_88 or k141_29_14 or k141_38_49 or k141_45_86 or (k141_45_86 and k141_92_38)

111. Copper transport via ABC system, EC 3.6.3.4
   ATP [cytosol] + Copper [extracellular space] + H2O [cytosol] => ADP [cytosol] + Copper [cytosol] + H+ [cytosol] + Phosphate [cytosol]
   Genes: k141_116_8

112. Copper export via ATPase, EC 3.6.3.4
   ATP [cytosol] + Copper [cytosol] + H2O [cytosol] => ADP [cytosol] + Copper [extracellular space] + H+ [cytosol] + Phosphate [cytosol]
   Genes: k141_116_8

113. LACLt2
   L-Lactate [extracellular space] <=> L-Lactate [cytosol]
   Genes: k141_38_13

114. Malate HNa lactate antiporter
   2 H+ [extracellular space] + L-Lactate [cytosol] + L-Malate [extracellular space] + Sodium [cytosol] => 2 H+ [cytosol] + L-Lactate [extracellular space] + L-Malate [cytosol] + Sodium [extracellular space]
   Genes: k141_102_23

115. D-methionine transport via ABC system
   ATP [cytosol] + H2O [cytosol] + D-Methionine [extracellular space] => ADP [cytosol] + H+ [cytosol] + D-Methionine [cytosol] + Phosphate [cytosol]
   Genes: k141_105_3 or k141_30_27 or k141_79_42 or k141_96_33 or (k141_30_26 and k141_61_31)

116. Methionine antiporter
   H+ [extracellular space] + D-Methionine [cytosol] => H+ [cytosol] + D-Methionine [extracellular space]
   Genes: k141_112_154

117. Magnesium transport via ABC system, EC 3.6.3.2
   ATP [cytosol] + H2O [cytosol] + Magnesium [extracellular space] => ADP [cytosol] + H+ [cytosol] + Magnesium [cytosol] + Phosphate [cytosol]
   Genes: k141_17_25

118. Magnesium transport in/out via permease (no H+)
   Magnesium [cytosol] <=> Magnesium [extracellular space]
   Genes: k141_17_25 or k141_29_73 or k141_30_50 or k141_38_2 or k141_65_118

119. Manganese transport via ABC system, EC 3.6.3.35
   ATP [cytosol] + H2O [cytosol] + Manganese [extracellular space] => ADP [cytosol] + H+ [cytosol] + Manganese [cytosol] + Phosphate [cytosol]
   Genes: k141_112_102 or k141_65_134 or (k141_119_87 and k141_65_134)

120. Mn2t
   2 H+ [extracellular space] + Manganese [cytosol] => 2 H+ [cytosol] + Manganese [extracellular space]
   Genes: k141_38_43

121. Manganese transport in via proton symport
   H+ [extracellular space] + Manganese [extracellular space] => H+ [cytosol] + Manganese [cytosol]
   Genes: k141_38_43

122. Molybdate transport via ABC system, EC 3.6.3.29
   ATP [cytosol] + H2O [cytosol] + Molybdate [extracellular space] => ADP [cytosol] + H+ [cytosol] + Molybdate [cytosol] + Phosphate [cytosol]
   Genes: k141_125_2 and k141_96_33

123. T06232b, EC 3.6.3.29
   ATP [cytosol] + H2O [cytosol] + Molybdate [cytosol] => ADP [cytosol] + H+ [cytosol] + Molybdate [extracellular space] + Phosphate [cytosol]
   Genes: k141_125_2 and k141_96_33

124. Nickel transport via ABC system, EC 3.6.3.24
   ATP [cytosol] + H2O [cytosol] + Nickel [extracellular space] => ADP [cytosol] + H+ [cytosol] + Nickel [cytosol] + Phosphate [cytosol]
   Genes: k141_29_14 or k141_56_59 or k141_61_31

125. Nickel transport in/out via permease(noH+)
   Nickel [cytosol] <=> Nickel [extracellular space]
   Genes: k141_38_2

126. D-ribose transport via ABC system, EC 3.6.3.17
   ATP [cytosol] + H2O [cytosol] + D-Ribose [extracellular space] => ADP [cytosol] + H+ [cytosol] + Phosphate [cytosol] + D-Ribose [cytosol]
   Genes: k141_120_88 or k141_81_41 or (k141_56_9 and k141_81_41)

127. D ribose transport out via ABC system
   ATP [cytosol] + H2O [cytosol] + D-Ribose [cytosol] => ADP [cytosol] + H+ [cytosol] + Phosphate [cytosol] + D-Ribose [extracellular space]
   Genes: k141_120_88

Genes: k141_111_84, k141_101_9, k141_81_10, k141_100_145, k141_105_3, k141_56_79, k141_56_81, k141_122_61, k141_74_7, k141_38_93, k141_61_31, k141_38_49, k141_81_55, k141_79_112, k141_116_8, k141_92_11, k141_30_27, k141_126_69, k141_30_26, k141_17_25, k141_38_2, k141_65_118, k141_120_88, k141_29_14, k141_45_86, k141_92_38, k141_91_55, k141_91_81, k141_100_91, k141_112_181, k141_38_119, k141_100_123, k141_100_124, k141_125_4, k141_65_134, k141_38_169, k141_38_29, k141_38_9, k141_112_180, k141_120_32, k141_119_1, k141_119_3, k141_77_4, k141_30_25, k141_42_10, k141_91_52, k141_28_13, k141_86_1, k141_30_31, k141_30_32, k141_56_56, k141_30_33, k141_117_44, k141_38_13, k141_119_56, k141_102_23, k141_79_42, k141_96_33, k141_112_154, k141_29_73, k141_30_50, k141_112_102, k141_119_87, k141_38_43, k141_125_2, k141_30_61, k141_30_62, k141_30_63, k141_30_65, k141_8_7, k141_100_28, k141_57_13, k141_61_20, k141_57_12, k141_14_10, k141_56_59, k141_34_56, k141_34_57, k141_34_58, k141_38_7, k141_34_55, k141_62_16, k141_27_10, k141_125_1, k141_125_3, k141_81_41, k141_56_9, k141_65_170, k141_54_5, k141_92_58, k141_65_133

Subsystem: Transport